YL44 (AGStecher/OMM12-Resource): UDP-N-acetyl-D-galactosamine biosynthesis III
Organism: Akkermansia muciniphila
4 reactions and 1 gene.

1. D-glucose-6-phosphate aldose-ketose-isomerase (rxn00558_c0), EC 5.3.1.9
   D-glucose-6-phosphate ⇌ D-fructose-6-phosphate  (cytosol)
   Genes: QQR34054_1

2. beta-D-Glucose 6-phosphate ketol-isomerase (rxn02380_c0), EC 5.3.1.9
   beta-D-Glucose 6-phosphate ⇌ D-fructose-6-phosphate  (cytosol)
   Genes: QQR34054_1

3. alpha-D-Glucose 6-phosphate ketol-isomerase (rxn01977_c0), EC 5.3.1.9
   D-glucose-6-phosphate ⇌ beta-D-Glucose 6-phosphate  (cytosol)
   Genes: QQR34054_1

4. alpha-D-Glucose 6-phosphate ketol-isomerase (rxn15364_c0), EC 5.3.1.9
   6-O-phosphonato-alpha-D-glucopyranose ⇌ 6-O-phosphonato-beta-D-fructofuranose  (cytosol)
   Genes: QQR34054_1